Path2Models BMID000000142690: Taurine and hypotaurine metabolism
Organism: Bacillus amyloliquefaciens subsp. plantarum AS43.3
5 reactions and 11 genes.
The model assigns no subsystems; reactions are grouped by the KEGG pathway of their KEGG reaction, so a group may be only a fragment of its pathway. Arrows are two-way because the pipeline did not curate directions.

1. L-Alanine:NAD+ oxidoreductase (deaminating) (MNXR621_i), EC 1.4.1.1
   H2O + L-alanine zwitterion + NAD(+) <-> H(+) + NADH(2-) + NH4(+) + pyruvate  (intracellular)
   Genes: B938_14830
   KEGG R00396

2. L-glutamate:NAD+ oxidoreductase (deaminating) (MNXR32818_i), EC 1.4.1.2, 1.4.1.3, 1.4.1.4
   H2O + NAD(+) + L-glutamate <-> H(+) + NADH(2-) + NH4(+) + 2-oxoglutarate  (intracellular)
   Genes: B938_10910 or B938_17955 or B938_04690 or B938_09640 or B938_09645 or B938_10605
   KEGG R00243

3. acetyl-CoA:phosphate acetyltransferase (MNXR4502_i), EC 2.3.1.8
   CoA + acetyl phosphate(2-) <-> acetyl-CoA(4-) + phosphate  (intracellular)
   Genes: B938_17885
   KEGG R00230

4. (5-L-glutamyl)-peptide:taurine 5-glutamyltransferase (MNXR59275_i), EC 2.3.2.2
   taurine + (5-L-Glutamyl)-peptide <-> a peptide + 5-Glutamyl-taurine  (intracellular)
   Genes: B938_09595 or B938_17095
   KEGG R01687

5. ATP:acetate phosphotransferase (MNXR390_i), EC 2.7.2.1, 2.7.2.15
   acetyl phosphate(2-) + ADP <-> acetate + ATP  (intracellular)
   Genes: B938_13665
   KEGG R00315